One subsystem of Results_151015_negative_control_0.25_iMM904_NADcorrected_1127_FTHFLm_g_m_n_c (tlawrence3/Tasmanian-Devil), a genome-scale metabolic model of Saccharomyces cerevisiae S288C: 3 reactions and 3 genes.
The model file names no subsystems; reactions are grouped by the subsystem or pathway that their identifiers have in BiGG, VMH, KEGG or MetaCyc, so a group may be only a fragment of its pathway.

1. 3',5'-bisphosphate nucleotidase, EC 3.1.3.7, 3.1.3.97
   Adenosine 3 5 bisphosphate → AMP  (cytosol)
   Genes: MET22 [YOL064C]

2. Cysteine synthase, EC 2.5.1.47, 2.5.1.65
   O Acetyl L serine → Acetate + L_Cysteine  (cytosol)
   Genes: MCY1 [YGR012W]

3. Sulfate adenylyltransferase  ADP, EC 2.7.7.5
   AMP ⇌ Adenosine 5 phosphosulfate  (cytosol)
   Genes: APA1 [YCL050C]

Subsystem: Cysteine Metabolism